# Cardiolipin Biosynthesis CL(18:4(6Z,9Z,12Z,15Z)/20:5(5Z,8Z,11Z,14Z,17Z)/20:5(5Z,8Z,11Z,14Z,17Z)/18:4(6Z,9Z,12Z,15Z)) (SMP0220390)

Organism: Homo sapiens
Category: Metabolite Pathway / Metabolic

## Reactions among these elements
1. Dihydroxyacetone phosphate + NADH => Glycerol 3-phosphate + NAD; catalyst: Glycerol-3-phosphate dehydrogenase [NAD(+)], cytoplasmic (GPD1)
2. Stearidonoyl-CoA + Glycerol 3-phosphate => Coenzyme A + LysoPA(18:4(6Z,9Z,12Z,15Z)/0:0); catalyst: Glycerol-3-phosphate acyltransferase (GPAM)
3. LysoPA(18:4(6Z,9Z,12Z,15Z)/0:0) + Eicosapentaenoyl-CoA => Coenzyme A + PA(18:4(6Z,9Z,12Z,15Z)/20:5(5Z,8Z,11Z,14Z,17Z)); catalyst: 1-Acyl-sn-glycerol-3-phosphate acyltransferase epsilon

## Proteins
Glycerol-3-phosphate dehydrogenase [NAD(+)], cytoplasmic (GPD1, P21695); 1-Acyl-sn-glycerol-3-phosphate acyltransferase epsilon (AGPAT5, Q9NUQ2); Phosphatidate cytidylyltransferase 2 (CDS2, O95674); CDP-diacylglycerol--glycerol-3-phosphate 3-phosphatidyltransferase, mitochondrial (PGS1, Q32NB8); Phosphatidylglycerophosphatase and protein-tyrosine phosphatase 1 (PTPMT1, Q8WUK0); Cardiolipin synthase (CRLS1, Q9UJA2); Glycerol-3-phosphate acyltransferase

## Genes in the diagram
GPAM

## Metabolites
Coenzyme A; Cytidine monophosphate; Cytidine triphosphate; Dihydroxyacetone phosphate; Eicosapentaenoyl-CoA; Glycerol 3-phosphate; Hydrogen Ion; LysoPA(18:4(6Z,9Z,12Z,15Z)/0:0); NAD; NADH; PA(18:4(6Z,9Z,12Z,15Z)/20:5(5Z,8Z,11Z,14Z,17Z)); PG(16:0/16:0); Phosphate; Pyrophosphate; Stearidonoyl-CoA; Water

## Description
Cardiolipin (CL) is an important component of the inner mitochondrial membrane where it constitutes about 20% of the total lipid composition. It is essential for the optimal function of numerous enzymes that are involved in mitochondrial energy metabolism (Wikipedia). Cardiolipin biosynthesis occurs mainly in the mitochondria, but there also exists an alternative synthesis route for CDP-diacylglycerol that takes place in the endoplasmic reticulum. This second route may supplement this pathway. All membrane-localized enzymes are coloured dark green in the image. First, dihydroxyacetone phosphate (or glycerone phosphate) from glycolysis is used by the cytosolic enzyme glycerol-3-phosphate dehydrogenase [NAD(+)] to synthesize sn-glycerol 3-phosphate. Second, the mitochondrial outer membrane enzyme glycerol-3-phosphate acyltransferase esterifies an acyl-group to the sn-1 position of sn-glycerol 3-phosphate to form 1-acyl-sn-glycerol 3-phosphate (lysophosphatidic acid or LPA). Third, the enzyme 1-acyl-sn-glycerol-3-phosphate acyltransferase converts LPA into phosphatidic acid (PA or 1,2-diacyl-sn-glycerol 3-phosphate) by esterifying an acyl-group to the sn-2 position of the glycerol backbone. PA is then transferred to the inner mitochondrial membrane to continue cardiolipin synthesis. Fourth, magnesium-dependent phosphatidate cytidylyltransferase catalyzes the conversion of PA into CDP-diacylglycerol. Fifth, CDP-diacylglycerol--glycerol-3-phosphate 3-phosphatidyltransferase synthesizes phosphatidylglycerophosphate (PGP). Sixth, phosphatidylglycerophosphatase and protein-tyrosine phosphatase dephosphorylates PGP to form phosphatidylglycerol (PG). Last, cardiolipin synthase catalyzes the synthesis of cardiolipin by transferring a phosphatidyl group from a second CDP-diacylglycerol to PG. It requires a divalent metal cation cofactor.

## References
PMID 16678169, PMID 21173190, PMID 22409430, PMID 18238778, PMID 16460752, PMID 24549054, PMID 7772607, PMID 14702039, PMID 17974005